bin_45 (msysbio/microbetag): Anaplerotic Reactions
Organism: an organism or community that the file does not name
3 reactions and 1 gene.
The model file names no subsystems; reactions are grouped by the subsystem or pathway that their identifiers have in BiGG, VMH, KEGG or MetaCyc, so a group may be only a fragment of its pathway.

- Acetyl-CoA + Glyoxylate + H2O → CoA + H+ + L-Malate in the cytosol. Malate synthase (EC 2.3.3.9), no gene assigned.
- L-Malate + NADP+ → CO2 + NADPH + Pyruvate in the cytosol. Malic enzyme (NADP) (EC 1.1.1.40), no gene assigned.
- H2O + Diphosphate → H+ + 2 Phosphate in the cytosol. Inorganic diphosphatase (EC 3.6.1.1), encoded by SCN18_26_2_15_R3_B_scaffold_6_274981_275562__.